# Cardiolipin Biosynthesis CL(16:1(9Z)/16:1(9Z)/16:1(9Z)/18:1(9Z)) (SMP0027527, PW028404)

Organism: Homo sapiens
Category: Metabolic

## Summary
Cardiolipin (CL) is an important component of the inner mitochondrial membrane where it constitutes about 20% of the total lipid composition. It is essential for the optimal function of numerous enzymes that are involved in mitochondrial energy metabolism. (Wikipedia) Cardiolipin biosynthesis occurs mainly in the mitochondria, but there also exists an alternative synthesis route for CDP-diacylglycerol that takes place in the endoplasmic reticulum. This second route may supplement this pathway. All membrane-localized enzymes are coloured dark green in the image. First, dihydroxyacetone phosphate (or glycerone phosphate) from glycolysis is used by the cytosolic enzyme glycerol-3-phosphate dehydrogenase [NAD(+)] to synthesize sn-glycerol 3-phosphate. Second, the mitochondrial outer membrane enzyme glycerol-3-phosphate acyltransferase esterifies an acyl-group to the sn-1 position of sn-glycerol 3-phosphate to form 1-acyl-sn-glycerol 3-phosphate (lysophosphatidic acid or LPA). Third, the enzyme 1-acyl-sn-glycerol-3-phosphate acyltransferase converts LPA into phosphatidic acid (PA or 1,2-diacyl-sn-glycerol 3-phosphate) by esterifying an acyl-group to the sn-2 position of the glycerol backbone. PA is then transferred to the inner mitochondrial membrane to continue cardiolipin synthesis. Fourth, magnesium-dependent phosphatidate cytidylyltransferase catalyzes the conversion of PA into CDP-diacylglycerol. Fifth, CDP-diacylglycerol--glycerol-3-phosphate 3-phosphatidyltransferase synthesizes phosphatidylglycerophosphate (PGP). Sixth, phosphatidylglycerophosphatase and protein-tyrosine phosphatase dephosphorylates PGP to form phosphatidylglycerol (PG). Last, cardiolipin synthase catalyzes the synthesis of cardiolipin by transferring a phosphatidyl group from a second CDP-diacylglycerol to PG. It requires a divalent metal cation cofactor.

## Proteins
Phosphatidate cytidylyltransferase 2 (CDS2, O95674); Cardiolipin synthase (CRLS1, Q9UJA2); CDP-diacylglycerol--glycerol-3-phosphate 3-phosphatidyltransferase, mitochondrial (PGS1, Q32NB8); Glycerol-3-phosphate acyltransferase 1, mitochondrial (GPAM, Q9HCL2); Glycerol-3-phosphate dehydrogenase [NAD(+)], cytoplasmic (GPD1, P21695); Phosphatidylglycerophosphatase and protein-tyrosine phosphatase 1 (PTPMT1, Q8WUK0); 1-acyl-sn-glycerol-3-phosphate acyltransferase epsilon (AGPAT5, Q9NUQ2)

## Metabolites
CDP-DG(16:1(9Z)/16:1(9Z)); CDP-DG(16:1(9Z)/18:1(9Z)); CL(16:1(9Z)/16:1(9Z)/16:1(9Z)/18:1(9Z)); Coenzyme A; Cytidine monophosphate; Cytidine triphosphate; Dihydroxyacetone phosphate; Glycerol 3-phosphate; Hydrogen Ion; LPA(16:1(9Z)/0:0); NAD; NADH; PA(16:1(9Z)/16:1(9Z)); PG(16:1(9Z)/16:1(9Z)); PGP(16:1(9Z)/16:1(9Z)); Palmitoleyl-CoA; Phosphate; Pyrophosphate; Water

## Reactions and transport
1. NADH + Dihydroxyacetone phosphate + Hydrogen Ion => NAD + Glycerol 3-phosphate; enzyme: Glycerol-3-phosphate dehydrogenase [NAD(+)], cytoplasmic (GPD1)
2. Palmitoleyl-CoA + Glycerol 3-phosphate => Coenzyme A + LPA(16:1(9Z)/0:0); enzyme: Glycerol-3-phosphate acyltransferase 1, mitochondrial (GPAM)
3. LPA(16:1(9Z)/0:0) + Palmitoleyl-CoA => Coenzyme A + PA(16:1(9Z)/16:1(9Z)); enzyme: 1-acyl-sn-glycerol-3-phosphate acyltransferase epsilon (AGPAT5)
4. Cytidine triphosphate + PA(16:1(9Z)/16:1(9Z)) => CDP-DG(16:1(9Z)/16:1(9Z)) + Pyrophosphate; enzyme: Phosphatidate cytidylyltransferase 2 (CDS2); EC 2.7.7.41
5. CDP-DG(16:1(9Z)/16:1(9Z)) + Glycerol 3-phosphate => Cytidine monophosphate + PGP(16:1(9Z)/16:1(9Z)); enzyme: CDP-diacylglycerol--glycerol-3-phosphate 3-phosphatidyltransferase, mitochondrial (PGS1); EC 2.7.8.5
6. PGP(16:1(9Z)/16:1(9Z)) + Water => PG(16:1(9Z)/16:1(9Z)) + Phosphate; enzyme: Phosphatidylglycerophosphatase and protein-tyrosine phosphatase 1 (PTPMT1)
7. PG(16:1(9Z)/16:1(9Z)) + CDP-DG(16:1(9Z)/18:1(9Z)) => Cytidine monophosphate + CL(16:1(9Z)/16:1(9Z)/16:1(9Z)/18:1(9Z)); enzyme: Cardiolipin synthase (CRLS1)

## Linked pathways
Glycolysis via Dihydroxyacetone phosphate

## References
PMID 16678169, PMID 21173190, PMID 22409430, PMID 18238778, PMID 16460752, PMID 24549054, PMID 7772607, PMID 14702039, PMID 17974005